One subsystem of Path2Models BMID000000140428, a genome-scale metabolic model of Brucella melitensis biotype 1 (strain 16M / ATCC 23456 / NCTC 10094): 1 reaction and 1 gene.
The model assigns no subsystems; reactions are grouped by the KEGG pathway of their KEGG reaction, so a group may be only a fragment of its pathway. Arrows are two-way because the pipeline did not curate directions.

1. ATP:D-glucose 6-phosphotransferase, EC 2.7.1.1, 2.7.1.2
   H(+) + beta-D-glucose 6-phosphate(2-) + ADP ⇌ ATP + D-glucopyranose  (intracellular)
   Genes: BME_RS11420

Subsystem: Butirosin and neomycin biosynthesis